Drug metabolism in Escherichia coli KTE26
Subsystem of AGORA2 Escherichia coli KTE26, a genome-scale metabolic model of Escherichia coli KTE26, version 2.01. It holds 185 reactions and 4 genes.

reaction | equation | compartment | EC | gene rule | PMID
1HIBUP_S_GLCAASE: 1-hydroxy S-ibuprofen beta-glucuronidase | 1-hydroxy S-ibuprofen-glucuronide + Water -> 1-hydroxy S-ibuprofen + D-glucuronate + proton | cytosol | - | 1169345.3.2134_56.peg | -
1HMDGLUC_GLCAASE: 1-OH-midazolam-glucuronide beta-glucuronidase | 1-OH-midazolam-glucuronide + Water -> 1-OH-midazolam + D-glucuronate | cytosol | - | 1169345.3.2134_56.peg | -
2HATVACIDGLUC_GLCAASE: 2-hydroxy-atorvastatin-acyl-glucuronide beta-glucuronidase | 2-hydroxy-atorvastatin-acyl-glucuronide + Water -> 2-hydroxy-atorvastatin-acid / ortho-hydroxy-atorvastatin acid + D-glucuronate + proton | cytosol | - | 1169345.3.2134_56.peg | -
2HATVLACGLUC_GLCAASE: 2-hydroxy-atorvastatin-lactone-glucuronide beta-glucuronidase | 2-hydroxy-atorvastatin-lactone-glucuronide + Water -> 2-hydroxy-atorvastatin-lactone / ortho-hydroxy-atorvastatin lactone + D-glucuronate | cytosol | - | 1169345.3.2134_56.peg | -
2HIBUP_S_GLCAASE: 2-hydroxy-S-ibuprofen beta-glucuronidase | 2-hydroxy S-ibuprofen-glucuronide + Water -> 2-hydroxy-S-ibuprofen + D-glucuronate + proton | cytosol | - | 1169345.3.2134_56.peg | -
2OH_CBZ_GLC_GLCAASE: 2-Hydroxy Carbamazepine Glucuronide beta-glucuronidase | 2-Hydroxy Carbamazepine Glucuronide + Water -> 2-Hydroxycarbamazepine + D-glucuronate | cytosol | - | 1169345.3.2134_56.peg | -
2OH_MTZ_GLC_GLCAASE: 2-Hydroxymetronidazole Glucuronide beta-glucuronidase | 2-Hydroxymetronidazole Glucuronide + Water -> 2-Hydroxymetronidazole + D-glucuronate | cytosol | - | 1169345.3.2134_56.peg | -
3HIBUP_S_GLCAASE: 3-hydroxy S-ibuprofen beta-glucuronidase | 3-hydroxy S-ibuprofen-glucuronide + Water -> 3-hydroxy S-ibuprofen + D-glucuronate + proton | cytosol | - | 1169345.3.2134_56.peg | -
3OH_CBZ_GLC_GLCAASE: 3-Hydroxy Carbamazepine Glucuronide beta-glucuronidase | 3-Hydroxy Carbamazepine Glucuronide + Water -> 3-Hydroxycarbamazepine + D-glucuronate | cytosol | - | 1169345.3.2134_56.peg | -
3OH_DLOR_GLC_GLCAASE: 3-Hydroxydesloratadine Glucuronide beta-glucuronidase | 3-Hydroxydesloratadine Glucuronide + Water -> 3-Hydroxydesloratadine + D-glucuronate | cytosol | - | 1169345.3.2134_56.peg | -
3OH_MDEA_GLC_GLCAASE: 3-Hydroxy N-Desethylamiodarone Glucuronide (3-Hydroxy_MDEA_Glc) (M15) beta-glucuronidase | 3-Hydroxy N-Desethylamiodarone Glucuronide (3-Hydroxy_MDEA_Glc) (M15) + Water -> 3-Hydroxy N-Desethylamiodarone (3-Hydroxy_MDEA) (M8) + D-glucuronate | cytosol | - | 1169345.3.2134_56.peg | -
3OH_MXN_GLC_GLCAASE: 3-Hydroxymorphinan O-Glucuronide beta-glucuronidase | 3-Hydroxymorphinan O-Glucuronide + Water -> 3-Hydroxymorphinan + D-glucuronate | cytosol | - | 1169345.3.2134_56.peg | -
4DH_TPNO_1GLC_GLCAASE: 4-Dehydroxytempol 1-O-Glucuronide beta-glucuronidase | 4-Dehydroxytempol 1-O-Glucuronide + Water -> 4-Dehydroxytempol + D-glucuronate + proton | cytosol | - | 1169345.3.2134_56.peg | -
4HMDGLUC_GLCAASE: 4-OH-midazolam-glucuronide beta-glucuronidase | 4-OH-midazolam-glucuronide + Water -> 4-OH-midazolam + D-glucuronate | cytosol | - | 1169345.3.2134_56.peg | -
4OH_DCF_GLC_GLCAASE: 4-Hydroxydiclofenac Glucuronide beta-glucuronidase | 4-Hydroxydiclofenac Glucuronide + Water -> 4-Hydroxydiclofenac + D-glucuronate + proton | cytosol | - | 1169345.3.2134_56.peg | -
4OH_KP_GLC_GLCAASE: 4-Hydroxybenzyl Ketoprofen Glucuronide beta-glucuronidase | 4-Hydroxybenzyl Ketoprofen Glucuronide + Water -> 4-Hydroxybenzyl Ketoprofen + D-glucuronate + proton | cytosol | - | 1169345.3.2134_56.peg | -
4OH_LEVOLE_GLC_GLCAASE: 4-Hydroxy Levamisole Glucuronide beta-glucuronidase | 4-Hydroxy Levamisole Glucuronide + Water -> 4-Hydroxy Levamisole (M1) + D-glucuronate | cytosol | - | 1169345.3.2134_56.peg | -
4OH_METH_GLC_GLCAASE: 4-Hydroxymethamphetamine Glucuronide beta-glucuronidase | 4-Hydroxymethamphetamine Glucuronide + Water -> 4-Hydroxymethamphetamine + D-glucuronate + proton | cytosol | - | 1169345.3.2134_56.peg | -
4OH_PROPL_GLC_GLCAASE: 4-Hydroxypropranolol Glucuronide beta-glucuronidase | 4-Hydroxypropranolol Glucuronide + Water -> 4-Hydroxypropanolol + D-glucuronate | cytosol | - | 1169345.3.2134_56.peg | -
4OH_TRZ_GLC_GLCAASE: 4-Hydroxy Triazolam Glucuronide beta-glucuronidase | 4-Hydroxy Triazolam Glucuronide + Water -> 4-Hydroxytriazolam + D-glucuronate | cytosol | - | 1169345.3.2134_56.peg | -
4OH_VCZ_GLC_GLCAASE: 4-Hydroxyvoriconazole Glucuronide beta-glucuronidase | 4-Hydroxyvoriconazole Glucuronide + Water -> 4-Hydroxyvoriconazole + D-glucuronate + proton | cytosol | - | 1169345.3.2134_56.peg | -
56DFURADH: Dihydrouracil Dehydrogenase (NADP) (5,6-dihydro-fluorouracil) | 5,6-Dihydro-5-fluorouracil + Nicotinamide adenine dinucleotide phosphate <-> 5-Fluorouracil + proton + Nicotinamide adenine dinucleotide phosphate - reduced | cytosol | - | 1169345.3.2708_36.peg | -
5OHFVSGLU_GLCAASE: 5-hydroxy-fluvastatin-glucuronide beta-glucuronidase | 5-hydroxy-fluvastatin-glucuronide + Water -> 5-hydroxy-fluvastatin + D-glucuronate | cytosol | - | 1169345.3.2134_56.peg | -
5OH_SULFP_GLC_GLCAASE: 5-Hydroxy-Sulfapyridine-O-Glucuronide beta-glucuronidase | 5-Hydroxy-Sulfapyridine-O-Glucuronide + Water -> 5-Hydroxy-Sulfapyridine + D-glucuronate + proton | cytosol | - | 1169345.3.2134_56.peg | -
6BHGLZGLC_GLCAASE: 6-beta-OH-gliclazide-glucuronide beta-glucuronidase | 6-beta-OH-gliclazide-glucuronide + Water -> 6-beta-OH-gliclazide + D-glucuronate | cytosol | - | 1169345.3.2134_56.peg | -
6OHFVSGLU_GLCAASE: 6-hydroxy-fluvastatin-glucuronide beta-glucuronidase | 6-hydroxy-fluvastatin-glucuronide + Water -> 6-hydroxy-fluvastatin + D-glucuronate | cytosol | - | 1169345.3.2134_56.peg | -
7BHGLZ_GLCAASE: 7-beta-OH-gliclazide beta-glucuronidase | 7-beta-OH-gliclazide-glucuronide + Water -> 7-beta-OH-gliclazide + D-glucuronate | cytosol | - | 1169345.3.2134_56.peg | -
7OH_EFV_GLC_GLCAASE: 7-hydroxy-Efavirenz Glucuronide beta-glucuronidase | 7-hydroxy-Efavirenz Glucuronide + Water -> 7-hydroxy-Efavirenz + D-glucuronate + proton | cytosol | - | 1169345.3.2134_56.peg | -
814DIOH_EFV_GLC_GLCAASE: 8 14-Dihydroxyefavirenz Glucuronide beta-glucuronidase | 8,14-Dihydroxyefavirenz Glucuronide + Water -> 8,14-Dihydroxyefavirenz + D-glucuronate + proton | cytosol | - | 1169345.3.2134_56.peg | -
8OH_EFV_GLC_GLCAASE: 8-hydroxy-Efavirenz Glucuronide beta-glucuronidase | 8-hydroxy-Efavirenz Glucuronide + Water -> 8-hydroxy-Efavirenz + D-glucuronate + proton | cytosol | - | 1169345.3.2134_56.peg | -
AC5ASAc: 5-aminosalicylic acid acetylation | 5-Aminosalicylic Acid (Mesalamine) + Acetyl-CoA -> N-Acetyl-5-Aminosalicylic Acid + Coenzyme A | cytosol | - | 1169345.3.1938_48.peg | -
ACMPGLU_GLCAASE: Acetaminophen glucuronide beta-glucuronidase | Acetaminophen glucuronide + Water -> acetaminophen/ paracetamol + D-glucuronate | cytosol | - | 1169345.3.2134_56.peg | -
ACMP_GLC_GLCAASE: Acetaminophen Glucuronide beta-glucuronidase | Acetaminophen Glucuronide + Water -> acetaminophen/ paracetamol + D-glucuronate | cytosol | - | 1169345.3.2134_56.peg | -
AC_AMN_B_GLY_GLC_GLCAASE: Acetyl 4-Aminobenzoylglycine Glucuronide beta-glucuronidase | Acetyl 4-Aminobenzoylglycine Glucuronide + Water -> Acetyl 4-Aminobenzoylglycine + D-glucuronate | cytosol | - | 1169345.3.2134_56.peg | -
ALKP_R788epp: Glycerone Phosphate Phosphohydrolase (Fostamatinib), periplasmatic | O2 [periplasm] + R788 (Fostamatinib) [periplasm] -> Carbon dioxide [periplasm] + proton [cytosol] + hydrogenphosphate [cytosol] + R406 [periplasm] | several | - | - | -
ALPZ_4OH_GLC_GLCAASE: 4-Hydroxyalprazolam Glucuronide beta-glucuronidase | 4-Hydroxyalprazolam Glucuronide + Water -> 4-Hydroxyalprazolam + D-glucuronate | cytosol | - | 1169345.3.2134_56.peg | -
ALPZ_AOH_GLC_GLCAASE: Alpha-Hydroxyalprazolam Glucuronide beta-glucuronidase | Alpha-Hydroxyalprazolam Glucuronide + Water -> Alpha-Hydroxyalprazolam + D-glucuronate | cytosol | - | 1169345.3.2134_56.peg | -
AM14_GLC_GLCAASE: Desmethylalfentanil Glucuronide (AM14 Glucuronide) beta-glucuronidase | Desmethylalfentanil Glucuronide (AM14 Glucuronide) + Water -> Desmethylalfentanil (AM14) + D-glucuronate + proton | cytosol | - | 1169345.3.2134_56.peg | -
AM1CGLC_GLCAASE: AM1c-glucuronide (cyclosporine) beta-glucuronidase | AM1c-glucuronide (cyclosporine) + Water -> AM1c (cyclosporine) + D-glucuronate | cytosol | - | 1169345.3.2134_56.peg | -
AM5_GLC_GLCAASE: N-(4-Hydroxyphenyl)Propanamide Glucuronide (AM5 Glucuronide) beta-glucuronidase | N-(4-Hydroxyphenyl)Propanamide Glucuronide (AM5 Glucuronide) + Water -> N-(4-Hydroxyphenyl)Propanamide (AM5) + D-glucuronate + proton | cytosol | - | 1169345.3.2134_56.peg | -
AM6_GLC_GLCAASE: Desmethylnoralfentanil Glucuronide (AM6 Glucuronide) beta-glucuronidase | Desmethylnoralfentanil Glucuronide (AM6 Glucuronide) + Water -> Desmethylnoralfentanil (AM6) + D-glucuronate + proton | cytosol | - | 1169345.3.2134_56.peg | -
AMIO_C_GLC_GLCAASE: Carboxylamiodarone Glucuronide (M19) beta-glucuronidase | Carboxylamiodarone Glucuronide (M19) + Water -> Carboxylamiodarone (M12) + D-glucuronate + proton | cytosol | - | 1169345.3.2134_56.peg | -
AMIO_GLC_GLCAASE: Amiodarone Glucuronide (M16) beta-glucuronidase | Amiodarone Glucuronide (M16) + Water -> Amiodarone + D-glucuronate + proton | cytosol | - | 1169345.3.2134_56.peg | -
AMNTD_M6_GLC_GLCAASE: Amantadine M6 Glucuronide beta-glucuronidase | Amantadine M6 Glucuronide + Water -> Oxidation Product Of M3 M6 + D-glucuronate | cytosol | - | 1169345.3.2134_56.peg | -
AMN_B_GLY_GLC_GLCAASE: 4-Aminobenzoylglycine Glucuronide beta-glucuronidase | 4-Aminobenzoylglycine Glucuronide + Water -> 4-Aminobenzoylglycine + D-glucuronate | cytosol | - | 1169345.3.2134_56.peg | -
ATVACYLGLUC_GLCAASE: atorvastatin-acyl-glucuronide / G2 beta-glucuronidase | atorvastatin-acyl-glucuronide / G2 -> atorvastatin-lactone + D-glucuronate | cytosol | - | 1169345.3.2134_56.peg | -
ATVETHGLUC_GLCAASE: atorvastatin-ether-glucuronide -G1 beta-glucuronidase | atorvastatin-ether-glucuronide -G1 + 2 Water -> atorvastatin-acid + 2 D-glucuronate | cytosol | - | 1169345.3.2134_56.peg | -
ATVLACGLUC_GLCAASE: atorvastatin-lactone-ether-glucuronide / G3 beta-glucuronidase | atorvastatin-lactone-ether-glucuronide / G3 + Water -> atorvastatin-lactone + D-glucuronate | cytosol | - | 1169345.3.2134_56.peg | -
BHPM_GLC_GLCAASE: Bis-(P-Hydroxy-Phenyl)-Pyridyl-2-Methane Glucuronide beta-glucuronidase | Bis-(P-Hydroxy-Phenyl)-Pyridyl-2-Methane Glucuronide + Water -> (Bis-(P-Hydroxyphenyl)-Pyridyl-2-Methane + D-glucuronate + proton | cytosol | - | 1169345.3.2134_56.peg | -
BILR_M10_GLCAASE: BILR M10 beta-glucuronidase | BILR M10 + Water -> BILR 355 + D-glucuronate + proton | cytosol | - | 1169345.3.2134_56.peg | -
BILR_M12_GLCAASE: BILR M12 beta-glucuronidase | BILR M12 + Water -> BILR M7 + D-glucuronate + proton | cytosol | - | 1169345.3.2134_56.peg | -
BILR_M15_GLCAASE: BILR M15 beta-glucuronidase | BILR M15 + Water -> BILR M14 + D-glucuronate + proton | cytosol | - | 1169345.3.2134_56.peg | -
BILR_M16_GLCAASE: BILR M16 beta-glucuronidase | BILR M16 + Water -> BILR 355 + D-glucuronate + proton | cytosol | - | 1169345.3.2134_56.peg | -
BSN_GLC_GLCAASE: Bosentan Glucuronide beta-glucuronidase | Bosentan Glucuronide + Water -> Bosentan + D-glucuronate + proton | cytosol | - | 1169345.3.2134_56.peg | -
BZ_GLC_GLCAASE: Benzoic Acid Glucuronide beta-glucuronidase | Benzoic Acid Glucuronide + Water -> benzoate + D-glucuronate + proton | cytosol | - | 1169345.3.2134_56.peg | -
CAP_NRepp: Chloramphenicol Microbiota nitroreduction, periplasmatic | Chloramphenicol [periplasm] + proton [cytosol] + Nicotinamide adenine dinucleotide phosphate - reduced [cytosol] <-> Water [cytosol] + Nicotinamide adenine dinucleotide phosphate [cytosol] + Nitrosochloramphenicol [periplasm] | several | - | - | -
CARIBUP_S_GLCAASE: S-carboxy ibuprofen beta-glucuronidase | S-carboxy ibuprofen glucuronide + Water -> S-carboxy ibuprofen + D-glucuronate + proton | cytosol | - | 1169345.3.2134_56.peg | -
CBZ_GLC_GLCAASE: Carbamazepine Glucuronide beta-glucuronidase | Carbamazepine Glucuronide + Water -> Carbamazepine + D-glucuronate | cytosol | - | 1169345.3.2134_56.peg | -
CCOuqpp: Cytochrome Cbb3 oxidase (Ubiquinol), periplasmatic | 4 proton [cytosol] + 0.5 O2 [cytosol] + Ubiquinol-8 [cytosol] -> Water [cytosol] + 4 proton [periplasm] + Ubiquinone-8 [cytosol] | several | - | - | -
CD6168_GLC_GLCAASE: CD6168 Glucuronide beta-glucuronidase | CD6168 Glucuronide + Water -> CD6168 + D-glucuronate + 2 proton | cytosol | - | 1169345.3.2134_56.peg | -
CHLPHNCL_GLC_GLCAASE: Chloramphenicol 3-Glucuronide beta-glucuronidase | Chloramphenicol 3-Glucuronide + Water -> Chloramphenicol + D-glucuronate | cytosol | - | 1169345.3.2134_56.peg | -
CLCXB_C_GLC_GLCAASE: Carboxycelecoxib Glucuronide beta-glucuronidase | Carboxycelecoxib Glucuronide + Water -> Carboxycelecoxib + D-glucuronate + proton | cytosol | - | 1169345.3.2134_56.peg | -
CLCXB_GLC_GLCAASE: Celecoxib Glucuronide beta-glucuronidase | Celecoxib Glucuronide + Water -> Celecoxib + D-glucuronate | cytosol | - | 1169345.3.2134_56.peg | -
CLOBI_GLC_GLCAASE: Clopidogrel Acyl-Beta-D-Glucuronide beta-glucuronidase | Clopidogrel Acyl-Beta-D-Glucuronide + Water -> Clopidogrel Carboxylic Acid + D-glucuronate | cytosol | - | 1169345.3.2134_56.peg | -
CVM1GLUC_GLCAASE: cerivastatin-M1-glucuronide beta-glucuronidase | cerivastatin-M1-glucuronide + Water -> cerivastatin-M1 + D-glucuronate | cytosol | - | 1169345.3.2134_56.peg | -
CVM23GLUC_GLCAASE: cerivastatin-M23-glucuronide beta-glucuronidase | cerivastatin-M23-glucuronide + Water -> cerivastatin-M23 + D-glucuronate | cytosol | - | 1169345.3.2134_56.peg | -
CZP_NRepp: Clonazepam Microbiota nitroreduction, periplasmatic | Clonazepam [periplasm] + 3 proton [cytosol] + 3 Nicotinamide adenine dinucleotide phosphate - reduced [cytosol] <-> 7-Aminoclonazepam [periplasm] + 2 Water [cytosol] + 3 Nicotinamide adenine dinucleotide phosphate [cytosol] | several | - | - | -
DAA_GLC_GLCAASE: Deaminated Amiodarone Glucuronide (M14) beta-glucuronidase | Deaminated Amiodarone Glucuronide (M14) + Water -> Deaminated Amiodarone (M5) + D-glucuronate | cytosol | - | 1169345.3.2134_56.peg | -
DCF_GLC_GLCAASE: Diclofenac Acyl Glucuronide beta-glucuronidase | Diclofenac Acyl Glucuronide + Water -> Diclofenac + D-glucuronate + proton | cytosol | - | 1169345.3.2134_56.peg | -
DDEA_GLC_GLCAASE: Di-N-Desethylamiodarone Glucuronide Conjugate (DDEA_Glc) beta-glucuronidase | Di-N-Desethylamiodarone Glucuronide Conjugate (DDEA_Glc) + Water -> Di-N-Desethylamiodarone (DDEA) + D-glucuronate | cytosol | - | 1169345.3.2134_56.peg | -
DES_ASTZL_GLC_GLCAASE: Desmethylastemozole Glucuronide beta-glucuronidase | Desmethylastemozole Glucuronide + Water -> Desmethylastemizole + D-glucuronate | cytosol | - | 1169345.3.2134_56.peg | -
DIGOXIN_GLC_GLCAASE: Digoxin 16-Glucuronide beta-glucuronidase | Digoxin 16-Glucuronide + Water -> Digoxin + D-glucuronate + proton | cytosol | - | 1169345.3.2134_56.peg | -
DLB_GLC_GLCAASE: Deleobuvir Glucuronide beta-glucuronidase | Deleobuvir Glucuronide + Water -> Deleobuvir + D-glucuronate + 2 proton | cytosol | - | 1169345.3.2134_56.peg | -
DNPZ_M11_GLCAASE: Donepezil Metabolite M11 beta-glucuronidase | Donepezil Metabolite M11 + Water -> 6-O-Desmethyldonepezil + D-glucuronate | cytosol | - | 1169345.3.2134_56.peg | -
DNPZ_M12_GLCAASE: Donepezil Metabolite M12 beta-glucuronidase | Donepezil Metabolite M12 + Water -> 5-O-Desmethyl Donepezil + D-glucuronate | cytosol | - | 1169345.3.2134_56.peg | -
DNPZ_M13_GLCAASE: Donepezil Metabolite M13 beta-glucuronidase | Donepezil Metabolite M13 + Water -> Donepezil Metabolite M9 + D-glucuronate | cytosol | - | 1169345.3.2134_56.peg | -
DNPZ_M14_GLCAASE: Donepezil Metabolite M14 beta-glucuronidase | Donepezil Metabolite M14 + Water -> Donepezil Metabolite M9 + D-glucuronate | cytosol | - | 1169345.3.2134_56.peg | -
DOH_ETR_GLC_GLCAASE: Etravarine Dihydroxylated Glucuronide beta-glucuronidase | Etravarine Dihydroxylated Glucuronide + Water -> Etravarine Dihydroxylated (M4, M5, M6) + D-glucuronate + proton | cytosol | - | 1169345.3.2134_56.peg | -
DOH_VCZ_GLC_GLCAASE: Dihydroxyvoriconazole Glucuronide beta-glucuronidase | Dihydroxyvoriconazole Glucuronide + Water -> Dihydroxyvoriconazole + D-glucuronate + proton | cytosol | - | 1169345.3.2134_56.peg | -
DXO_GLC_GLCAASE: Dextrorphan O-Glucuronide beta-glucuronidase | Dextrorphan O-Glucuronide + Water -> Dextrorphan + D-glucuronate + proton | cytosol | - | 1169345.3.2134_56.peg | -
EFV_GLC_GLCAASE: Efavirenz Glucuronide beta-glucuronidase | Efavirenz Glucuronide + Water -> Efavirenz + D-glucuronate + proton | cytosol | - | 1169345.3.2134_56.peg | -
ELTR_GLC_GLCAASE: Eltrombopag Glucuronide (M2) beta-glucuronidase | Eltrombopag Glucuronide (M2) + Water -> Eltrombopag + D-glucuronate + proton | cytosol | - | 1169345.3.2134_56.peg | -
ELTR_M4_GLCAASE: Eltrombopag M4 (Glucuronide Conjugate) beta-glucuronidase | Eltrombopag M4 (Glucuronide Conjugate) + Water -> D-glucuronate + proton + Sb_Y (Intermediate Of M4) | cytosol | - | 1169345.3.2134_56.peg | -
ESTRADIOLGLC_GLCAASE: Estradiol-17-glucuronide beta-glucuronidase | 17beta-estradiol 3-glucosiduronic acid + Water -> Estradiol c + D-glucuronate + proton | cytosol | - | 1169345.3.2134_56.peg | -
ESTRIOLGLC_GLCAASE: Estriol-16-glucuronide beta-glucuronidase | 16-Glucuronide-estriol + Water -> Estriol c + D-glucuronate + proton | cytosol | - | 1169345.3.2134_56.peg | -
ESTRONEGLC_GLCAASE: Estrone-3-glucuronide beta-glucuronidase | estrone 3-glucosiduronic acid + Water -> Estrone cytosol + D-glucuronate + proton | cytosol | - | 1169345.3.2134_56.peg | -
EZTMB_GLC_GLCAASE: Ezetimibe Glucuronide beta-glucuronidase | Ezetimibe Glucuronide + Water -> Ezetimibe + D-glucuronate | cytosol | - | 1169345.3.2134_56.peg | -
FCSND: Cytosine Deaminase (5-Fluorocytosine) | 5-Fluorocytosine + Water + proton -> 5-Fluorouracil + Ammonium | cytosol | - | 1169345.3.660.peg | -
FCSNDepp: Cytosine Deaminase (5-Fluorocytosine), periplasmatic | 5-Fluorocytosine + Water + proton -> 5-Fluorouracil + Ammonium | periplasm | - | - | -
FVSGLUC_GLCAASE: fluvstatin-glucuronide beta-glucuronidase | fluvstatin-glucuronide + Water -> fluvastatin + D-glucuronate | cytosol | - | 1169345.3.2134_56.peg | -
FVSTETGLU_GLCAASE: des-isopropyl-dihydro-fluvastatin-tetranor-glucuronide beta-glucuronidase | des-isopropyl-dihydro-fluvastatin-tetranor-glucuronide + Water -> des-isopropyl-dihydro-fluvastatin-tetranor + D-glucuronate | cytosol | - | 1169345.3.2134_56.peg | -
GLTMN_GLC_GLCAASE: Galantamine Glucuronide beta-glucuronidase | Galantamine Glucuronide + Water -> D-glucuronate + Galantamine | cytosol | - | 1169345.3.2134_56.peg | -
GMFL_GLC_GLCAASE: Gemfibrozil 1-O-Beta-Glucuronide beta-glucuronidase | Gemfibrozil 1-O-Beta-Glucuronide + Water -> D-glucuronate + Gemfibrozil + proton | cytosol | - | 1169345.3.2134_56.peg | -
GMFL_MIII_GLC_GLCAASE: M3 Glucuronide beta-glucuronidase | M3 Glucuronide + Water -> D-glucuronate + Gemfibrozil M3 (Benzoic Acid Metabolite) + proton | cytosol | - | 1169345.3.2134_56.peg | -
GMFL_MII_GLC_GLCAASE: M2 Glucuronide beta-glucuronidase | M2 Glucuronide + Water -> D-glucuronate + Gemfibrozil M2 (Benzyl Alcohol Metabolite) + proton | cytosol | - | 1169345.3.2134_56.peg | -
GMFL_MI_GLC_GLCAASE: M1 Glucuronide beta-glucuronidase | M1 Glucuronide + Water -> D-glucuronate + Gemfibrozil M1 (4-Ring Hydroxylated Metabolite) + proton | cytosol | - | 1169345.3.2134_56.peg | -
GTACMP_GLCAASE: glucuronide-thiomethyl-acetaminophen conjugate beta-glucuronidase | glucuronide-thiomethyl-acetaminophen conjugate + Water -> D-glucuronate + thiomethyl-conjugate-acetaminophen | cytosol | - | 1169345.3.2134_56.peg | -
HKtpp: H+/K+ Gastric/Non-Gastric P-ATPase And ABC ATPase, periplasmatic | ATP [cytosol] + Water [cytosol] + potassium [periplasm] -> ADP [cytosol] + proton [periplasm] + potassium [cytosol] + hydrogenphosphate [cytosol] | several | 3.6.3.10, 3.6.3.12 | - | -
HST_37_DIGLC_GLCAASE: Hesperetin 3 7-Diglucuronide beta-glucuronidase | Water + Hesperetin 3,7-Diglucuronide -> D-glucuronate + Hesperetin 7-O-Glucuronide (Aglycone Of Hesperidin) | cytosol | - | 1169345.3.2134_56.peg | -
HST_7_GLC_GLCAASE: Hesperetin 7-O-Glucuronide (Aglycone Of Hesperidin) beta-glucuronidase | Water + Hesperetin 7-O-Glucuronide (Aglycone Of Hesperidin) -> D-glucuronate + Hesperetin | cytosol | - | 1169345.3.2134_56.peg | -
HST_37_DIGLC_GLCAASE2: Hesperetin 3 7-Diglucuronide beta-glucuronidase | Water + Hesperetin 3,7-Diglucuronide -> D-glucuronate + Hesperetin 3-O-Glucuronide (Aglycone Of Hesperidin) | cytosol | - | 1169345.3.2134_56.peg | -
HST_3_GLC_GLCAASE: Hesperetin 3-O-Glucuronide (Aglycone Of Hesperidin) beta-glucuronidase | Water + Hesperetin 3-O-Glucuronide (Aglycone Of Hesperidin) -> D-glucuronate + Hesperetin | cytosol | - | 1169345.3.2134_56.peg | -
HST_3GLC_7S_GLCAASE: Hesperetin 3-O-Glucuronide 7-Sulfate beta-glucuronidase | Water + Hesperetin 3-O-Glucuronide 7-Sulfate -> D-glucuronate + proton + Hesperetin 7-O-Sulfate | cytosol | - | 1169345.3.2134_56.peg | -
HST_7GLC_3S_GLCAASE: Hesperetin 7-O-Glucuronide 3-Sulfate beta-glucuronidase | Water + Hesperetin 7-O-Glucuronide 3-Sulfate -> D-glucuronate + proton + Hesperetin 3-O-Sulfate | cytosol | - | 1169345.3.2134_56.peg | -
IBUPGLUC_GLCAASE: ibuprofen acyl glucuronide beta-glucuronidase | Water + ibuprofen acyl glucuronide -> D-glucuronate + proton + ibuprofen-S | cytosol | - | 1169345.3.2134_56.peg | -
IMN_GLC_GLCAASE: Indomethacin Glucuronide beta-glucuronidase | Water + Indomethacin Glucuronide -> D-glucuronate + proton + Indomethacin | cytosol | - | 1169345.3.2134_56.peg | -
INV_M1_GLCAASE: Indanyl Glucuronide M1 beta-glucuronidase | Water + Indanyl Glucuronide M1 -> D-glucuronate + proton + Indinavir | cytosol | - | 1169345.3.2134_56.peg | -
ISNZDAc: 5-aminosalicylic acid acetylation | Acetyl-CoA + Isoniazid <-> N-Acetylisoniazid + Coenzyme A | cytosol | - | 1169345.3.1938_48.peg | -
ISOSORBIDE_5MN_GLC_GLCAASE: Isosorbide 5-Mononitrate 2-Beta-D-Glucuronide beta-glucuronidase | Water + Isosorbide 5-Mononitrate 2-Beta-D-Glucuronide -> D-glucuronate + Isosorbide 5-Mononitrate | cytosol | - | 1169345.3.2134_56.peg | -
KPROFEN_GLC_GLCAASE: Ketoprofen Glucuronide beta-glucuronidase | Water + Ketoprofen Glucuronide -> D-glucuronate + proton + Ketoprofen (2-(3-Benzoylphenyl)Propionic Acid) | cytosol | - | 1169345.3.2134_56.peg | -
LSTN1GLUC_GLCAASE: Losartan-N1-glucuronide beta-glucuronidase | Water + Losartan-N1-glucuronide -> D-glucuronate + proton + Losartan | cytosol | - | 1169345.3.2134_56.peg | -
LSTNM4_GLCAASE: Losartan-M4 (glucuronide derivative) beta-glucuronidase | Water + Losartan-M4 (glucuronide derivative) -> D-glucuronate + proton + Losartan-E3174/ losartan-M6 | cytosol | - | 1169345.3.2134_56.peg | -
LSTNM7_GLCAASE: Losartan-N2-glucuronide / Losartan-M7 beta-glucuronidase | Water + Losartan-N2-glucuronide / Losartan-M7 -> D-glucuronate + proton + Losartan | cytosol | - | 1169345.3.2134_56.peg | -
MDZGLC_GLCAASE: Midazolam-glucuronide beta-glucuronidase | Water + Midazolam-Glucuronide -> D-glucuronate + proton + Midazolam | cytosol | - | 1169345.3.2134_56.peg | -
MDZ_GLC_GLCAASE: Midazolam Glucuronide beta-glucuronidase | Water + Midazolam Glucuronide -> D-glucuronate + Midazolam | cytosol | - | 1169345.3.2134_56.peg | -
MISO_GLC_GLCAASE: Misonidazole Glucuronide beta-glucuronidase | Water + Misonidazole Glucuronide -> D-glucuronate + Misonidazole | cytosol | - | 1169345.3.2134_56.peg | -
MRPHN_3GLC_GLCAASE: Morphine 3-Glucuronide beta-glucuronidase | Water + Morphine 3-Glucuronide -> D-glucuronate + proton + Morphine | cytosol | - | 1169345.3.2134_56.peg | -
MRPHN_6GLC_GLCAASE: Morphine 6-Glucuronide beta-glucuronidase | Water + Morphine 6-Glucuronide -> D-glucuronate + proton + Morphine | cytosol | - | 1169345.3.2134_56.peg | -
MTZ_GLC_GLCAASE: Metronidazole Beta-D-Glucuronide beta-glucuronidase | Water + Metronidazole Beta-D-Glucuronide -> D-glucuronate + Metronidazole | cytosol | - | 1169345.3.2134_56.peg | -
NSLDP_M5_GLC_GLCAASE: Nisoldipine (M5) Glucuronide beta-glucuronidase | Water + Nisoldipine (M5) Glucuronide -> D-glucuronate + proton + Nisoldipine (M5) | cytosol | - | 1169345.3.2134_56.peg | -
NVERP_GLC_GLCAASE: Norverapamil Glucuronide beta-glucuronidase | Water + proton + Norverapamil Glucuronide -> D-glucuronate + Norverapamil | cytosol | - | 1169345.3.2134_56.peg | -
NVERPtepp: beta-glucuronidase reaction product export Norverapamil, periplasmatic | Norverapamil [cytosol] -> Norverapamil [periplasm] | several | - | - | -
NZP_NRepp: Nitrazepam Microbiota nitroreduction, periplasmatic | 3 proton [periplasm] + 3 Nicotinamide adenine dinucleotide phosphate - reduced [cytosol] + Nitrazepam, Benzalin, Neozepam [periplasm] <-> 7-Amino Nitrozepam [periplasm] + 2 Water [periplasm] + 3 Nicotinamide adenine dinucleotide phosphate [cytosol] | several | - | - | -
N_OH_PHTN_GLC_GLCAASE: N-Hydroxylated Phenacetin Glucuronide beta-glucuronidase | N-Hydroxylated Phenacetin Glucuronide + Water -> N-Hydroxylated Phenacetin + D-glucuronate | cytosol | - | 1169345.3.2134_56.peg | -
ODSM_EGLTMN_GLC_GLCAASE: O-Desmethylepigalantamine Glucuronide beta-glucuronidase | Water + O-Desmethylepigalantamine Glucuronide -> D-glucuronate + O-Desmethylepigalantamine | cytosol | - | 1169345.3.2134_56.peg | -
ODSM_GLTMN_GLC_GLCAASE: O-Desmethylgalantamine Glucuronide beta-glucuronidase | Water + O-Desmethylgalantamine Glucuronide -> D-glucuronate + O-Desmethylgalantamine | cytosol | - | 1169345.3.2134_56.peg | -
OH_ETR_GLC_GLCAASE: Etravarine Monohydroxylated Glucuronide (M7) beta-glucuronidase | Water + Etravarine Monohydroxylated Glucuronide (M7) -> D-glucuronate + proton + Etravarine Monohydroxylated (M1, M2, M3) | cytosol | - | 1169345.3.2134_56.peg | -
OH_PBL_GLC_GLCAASE: Phenobarbital O-Glucuronide beta-glucuronidase | Water + Phenobarbital O-Glucuronide -> D-glucuronate + P-Hydroxyphenobarbital | cytosol | - | 1169345.3.2134_56.peg | -
PHPPA_GLC_GLCAASE: 3-(3-Hydroxyphenyl)Propionate Glucuronide beta-glucuronidase | Water + 3-(3-Hydroxyphenyl)Propionate Glucuronide -> D-glucuronate + p-hydroxyphenylpropionic acid | cytosol | - | 1169345.3.2134_56.peg | -
PHTN_GLC_GLCAASE: Phenacetin Glucuronide beta-glucuronidase | Water + Phenacetin Glucuronide -> N-Hydroxylated Phenacetin + D-glucuronate | cytosol | - | 1169345.3.2134_56.peg | -
PROB_GLC_GLCAASE: Probenecid Acyl Beta-D-Glucuronide beta-glucuronidase | Water + Probenecid Acyl Beta-D-Glucuronide -> D-glucuronate + proton + Probenecid | cytosol | - | 1169345.3.2134_56.peg | -
PRONT_GLC_GLCAASE: Prontosil Glucuronide beta-glucuronidase | Water + Prontosil Glucuronide -> D-glucuronate + Prontosil | cytosol | - | 1169345.3.2134_56.peg | -
PROPL_GLC_GLCAASE: Propranolol Glucuronide beta-glucuronidase | Water + Propranolol Glucuronide -> D-glucuronate + Propranolol | cytosol | - | 1169345.3.2134_56.peg | -
PRX_MII_GLC_GLCAASE: Paroxetine Mii Glucuronide beta-glucuronidase | Water + Paroxetine Mii Glucuronide -> D-glucuronate + proton + Paroxetine Mii | cytosol | - | 1169345.3.2134_56.peg | -
PRX_MI_GLC_GLCAASE: Paroxetine Mi Glucuronide beta-glucuronidase | Water + Paroxetine Mi Glucuronide -> D-glucuronate + proton + Paroxetine Mi | cytosol | - | 1169345.3.2134_56.peg | -
PTVSTGLUC_GLCAASE: pitavastatin-glucuronide beta-glucuronidase | 2 Water + pitavastatin-glucuronide -> 2 D-glucuronate + 2 proton + pitavastatin | cytosol | - | 1169345.3.2134_56.peg | -
PVSGLUC_GLCAASE: pravastatin glucuronide beta-glucuronidase | Water + pravastatin glucuronide -> D-glucuronate + pravastatin | cytosol | - | 1169345.3.2134_56.peg | -
R406_GLC_GLCAASE: Lactam N-Glucuronide Of R406 beta-glucuronidase | Water + Lactam N-Glucuronide Of R406 -> D-glucuronate + proton + R406 | cytosol | - | 1169345.3.2134_56.peg | -
R529_GLC_GLCAASE: Glucuronide R529 beta-glucuronidase | Water + Glucuronide R529 -> D-glucuronate + proton + R529 | cytosol | - | 1169345.3.2134_56.peg | -
REGFNB_GLC_GLCAASE: Regorafenib-glucuronide beta-glucuronidase | Water + regorafenib-N-ß-glucuronide -> D-glucuronate + proton + Regorafenib | cytosol | - | 1169345.3.2134_56.peg | -
REP_GLC_GLCAASE: Repaglinide Acyl-Beta-D-Glucuronide beta-glucuronidase | Water + Repaglinide Acyl-Beta-D-Glucuronide -> D-glucuronate + proton + Repaglinide | cytosol | - | 1169345.3.2134_56.peg | -
RPN_104557_CB_GLC_GLCAASE: SKF 104557 Carbamyl Glucuronide beta-glucuronidase | Water + SKF 104557 Carbamyl Glucuronide -> Carbon dioxide + D-glucuronate + proton + SKF 104557 (N-Despropyl Ropinirole) | cytosol | - | 1169345.3.2134_56.peg | -
RPN_96990_GLC_GLCAASE: SKF 96990 Glucuronide beta-glucuronidase | Water + SKF 96990 Glucuronide -> D-glucuronate + SKF 96990 | cytosol | - | 1169345.3.2134_56.peg | -
RPN_OH_GLC_GLCAASE: SKF 89124 Glucuronide beta-glucuronidase | Water + SKF 89124 Glucuronide -> D-glucuronate + Hydroxy Ropinirole | cytosol | - | 1169345.3.2134_56.peg | -
RSVGLUC_GLCAASE: rosuvastatin-glucuronide beta-glucuronidase | 2 Water + rosuvastatin-glucuronide -> 2 D-glucuronate + 2 proton + rosuvastatin | cytosol | - | 1169345.3.2134_56.peg | -
R_6OH_WARF_GLC_GLCAASE: R-6-Hydroxywarfarin Glucuronate beta-glucuronidase | R-6-Hydroxywarfarin Glucuronate + Water -> R-6-Hydroxywarfarin + D-glucuronate + 2 proton | cytosol | - | 1169345.3.2134_56.peg | -
R_7OH_WARF_GLC_GLCAASE: R-7-Hydroxy Warfarin Glucuronate beta-glucuronidase | R-7-Hydroxy Warfarin Glucuronate + Water -> R-7-Hydroxywarfarin + D-glucuronate + 2 proton | cytosol | - | 1169345.3.2134_56.peg | -
R_8OH_WARF_GLC_GLCAASE: R-8-Hydroxywarfarin Glucuronate beta-glucuronidase | R-8-Hydroxywarfarin Glucuronate + Water -> R-8-Hydroxywarfarin + D-glucuronate + 2 proton | cytosol | - | 1169345.3.2134_56.peg | -
SCH_488128_GLCAASE: SCH 488128 beta-glucuronidase | Water + SCH 488128 -> Ezetimibe + D-glucuronate | cytosol | - | 1169345.3.2134_56.peg | -
SCH_57871_GLC_GLCAASE: SCH 57871 Glucuronide beta-glucuronidase | Water + SCH 57871 Glucuronide -> D-glucuronate + SCH 57871 | cytosol | - | 1169345.3.2134_56.peg | -
SELRdmqpp: Selenate reductase (2-demethylmenaquinone), periplasmatic | 2-Demethylmenaquinol 8 [cytosol] + selenate [periplasm] -> 2-Demethylmenaquinone 8 [cytosol] + Water [periplasm] + selenite [periplasm] | several | - | - | -
SELRmqpp: Selenate reductase (Menaquinol), periplasmatic | Menaquinol 8 [cytosol] + selenate [periplasm] -> Water [periplasm] + Menaquinone 8 [cytosol] + selenite [periplasm] | several | - | - | -
SFND_1689_GLC_GLCAASE: Nw 1689 Acyl Glucuronide beta-glucuronidase | Water + Nw 1689 Acyl Glucuronide -> D-glucuronate + proton + Nw 1689 (N-Dealkylated Safinamide) | cytosol | - | 1169345.3.2134_56.peg | -
SFTZ_GLC_GLCAASE: Sulfathiazole Glucuronide beta-glucuronidase | Water + Sulfathiazole Glucuronide -> D-glucuronate + Sulfathiazole | cytosol | - | 1169345.3.2134_56.peg | -
SIMVGLUC_GLCAASE: simvastatin-acyl-glucuronide beta-glucuronidase | Water + simvastatin-acyl-glucuronide -> D-glucuronate + proton + simvastatin dihydroxy acid form | cytosol | - | 1169345.3.2134_56.peg | -
SMAP_GLC_GLCAASE: 2-Sulfamoylacetylphenol Glucuronide beta-glucuronidase | Water + 2-Sulfamoylacetylphenol Glucuronide -> D-glucuronate + proton + 2-Sulfamoylacetylphenol | cytosol | - | 1169345.3.2134_56.peg | -
SN38G_GLCAASE: SN38 glucuronide beta-glucuronidase | Water + SN38 glucuronide -> D-glucuronate + proton + SN-38 | cytosol | - | 1169345.3.2134_56.peg | -
SPZ_GLC_GLCAASE: Sulfinpyrazone Glucuronide beta-glucuronidase | Water + Sulfinpyrazone Glucuronide -> D-glucuronate + Sulfinpyrazone | cytosol | - | 1169345.3.2134_56.peg | -
SPZ_SFN_GLC_GLCAASE: Sulfinpyrazone Sulfone Glucuronide beta-glucuronidase | Water + Sulfinpyrazone Sulfone Glucuronide -> D-glucuronate + Sulfinpyrazone Sulfone | cytosol | - | 1169345.3.2134_56.peg | -
STG_M3_GLCAASE: Sitagliptin M3 (Ether Glucuronide Conjugate Of A Hydroxylated Derivative) beta-glucuronidase | Water + Sitagliptin M3 (Ether Glucuronide Conjugate Of A Hydroxylated Derivative) -> D-glucuronate + Sitagliptin | cytosol | - | 1169345.3.2134_56.peg | -
STG_M4_GLCAASE: Sitagliptin M4 (N-Carbomyl Glucuronide Conjugate) beta-glucuronidase | Water + proton + Sitagliptin M4 (N-Carbomyl Glucuronide Conjugate) -> Carbon dioxide + D-glucuronate + Sitagliptin | cytosol | - | 1169345.3.2134_56.peg | -
S_4OH_WARF_GLC_GLCAASE: S-4-Hydroxywarfarin Glucuronate beta-glucuronidase | S-4-Hydroxywarfarin Glucuronate + Water -> S-4-Hydroxywarfarin + D-glucuronate + 2 proton | cytosol | - | 1169345.3.2134_56.peg | -
S_6OH_WARF_GLC_GLCAASE: S-6-Hydroxywarfarin Glucuronate beta-glucuronidase | S-6-Hydroxywarfarin Glucuronate + Water -> S-6-Hydroxywarfarin + D-glucuronate + 2 proton | cytosol | - | 1169345.3.2134_56.peg | -
TAT_GLCAASE: N-(2-Methyl-3-Chlorophenyl)-Anthranilic Acid beta-glucuronidase | Water + N-(2-Methyl-3-Chlorophenyl)-Anthranilic Acid -> D-glucuronate + proton + Tolfenamic Acid | cytosol | - | 1169345.3.2134_56.peg | -
TGZ_GLC_GLCAASE: Troglitazone Glucuronide beta-glucuronidase | Water + Troglitazone Glucuronide -> D-glucuronate + Troglitazone | cytosol | - | 1169345.3.2134_56.peg | -
THD2pp: NAD(P) transhydrogenase, periplasmatic | 2 proton [periplasm] + Nicotinamide adenine dinucleotide - reduced [cytosol] + Nicotinamide adenine dinucleotide phosphate [cytosol] -> 2 proton [cytosol] + Nicotinamide adenine dinucleotide [cytosol] + Nicotinamide adenine dinucleotide phosphate - reduced [cytosol] | several | 1.6.1.1 | - | -
TLF_A_M1_GLCAASE: N-(2-Hydroxymethyl-3-Chlorophenyl)-Anthranilic Acid beta-glucuronidase | Water + N-(2-Hydroxymethyl-3-Chlorophenyl)-Anthranilic Acid -> D-glucuronate + proton + Tolfenamic Acid 2 | cytosol | - | 1169345.3.2134_56.peg | -
TLF_A_M2_GLCAASE: N-(2-Hydroxymethyl-3-Chloro-4-Hydroxyphenyl)-Anthranilic Acid beta-glucuronidase | Water + N-(2-Hydroxymethyl-3-Chloro-4-Hydroxyphenyl)-Anthranilic Acid -> D-glucuronate + proton + Tolfenamic Acid 2A | cytosol | - | 1169345.3.2134_56.peg | -
TLF_A_M3_GLCAASE: N-(2-Formyl-3-Chlorophenyl) Anthranilic Acid beta-glucuronidase | Water + N-(2-Formyl-3-Chlorophenyl) Anthranilic Acid -> D-glucuronate + proton + Tolfenamic Acid 3 | cytosol | - | 1169345.3.2134_56.peg | -
TLF_A_M4A_GLCAASE: Tolfenamic Acid M4A beta-glucuronidase | Water + Tolfenamic Acid M4A -> D-glucuronate + proton + Tolfenamic Acid 1A | cytosol | - | 1169345.3.2134_56.peg | -
TLF_A_M4_GLCAASE: N-(2-Methyl-3- Chloro-4-Hydroxyphenyl)-Anthranilic Acid beta-glucuronidase | Water + N-(2-Methyl-3- Chloro-4-Hydroxyphenyl)-Anthranilic Acid -> D-glucuronate + proton + Tolfenamic Acid 1A | cytosol | - | 1169345.3.2134_56.peg | -
TLF_A_M5A_GLCAASE: Tolfenamic Acid M5A beta-glucuronidase | Water + Tolfenamic Acid M5A -> D-glucuronate + Tolfenamic Acid 1B | cytosol | - | 1169345.3.2134_56.peg | -
TLF_A_M5B_GLCAASE: Tolfenamic Acid M5B beta-glucuronidase | Water + Tolfenamic Acid M5B -> D-glucuronate + N-(2-Methyl-3-Chloro-5-Hydroxyphenyl)-Anthranilic Acid | cytosol | - | 1169345.3.2134_56.peg | -
TLF_A_M5_GLCAASE: N-(2-Methyl-3-Chloro-5-Hydroxyphenyl)-Anthranilic Acid beta-glucuronidase | Water + N-(2-Methyl-3-Chloro-5-Hydroxyphenyl)-Anthranilic Acid -> D-glucuronate + proton + Tolfenamic Acid 1B | cytosol | - | 1169345.3.2134_56.peg | -
TLF_A_M6_GLCAASE: N-(2-Carboxy-3-Chlorophenyl)-Anthranilic Acid beta-glucuronidase | Water + N-(2-Carboxy-3-Chlorophenyl)-Anthranilic Acid -> D-glucuronate + proton + Tolfenamic Acid 4 | cytosol | - | 1169345.3.2134_56.peg | -
TLF_A_M9_GLCAASE: N-(2-Methyl-3-Chloro-4-Metoxyphenyl)-Anthranilic Acid beta-glucuronidase | Water + N-(2-Methyl-3-Chloro-4-Metoxyphenyl)-Anthranilic Acid -> D-glucuronate + proton + Tolfenamic Acid 1X | cytosol | - | 1169345.3.2134_56.peg | -
TLMS_GLC_GLCAASE: Telmisartan Glucuronide beta-glucuronidase | Water + Telmisartan Glucuronide -> D-glucuronate + proton + Telmisartan | cytosol | - | 1169345.3.2134_56.peg | -
TOLCP_AC_GLC_GLCAASE: Tolcapone N-Acetyl Amino Glucuronide beta-glucuronidase | Water + Tolcapone N-Acetyl Amino Glucuronide -> D-glucuronate + Tolcapone N-Acetyl Amino Metabolite | cytosol | - | 1169345.3.2134_56.peg | -
TOLCP_AM_GLC_GLCAASE: Tolcapone Amine Glucuronide beta-glucuronidase | Water + Tolcapone Amine Glucuronide -> D-glucuronate + Tolcapone Amine Derivative | cytosol | - | 1169345.3.2134_56.peg | -
TOLCP_GLC_GLCAASE: Tolcapone 3-Beta-D-Glucuronide beta-glucuronidase | Water + Tolcapone 3-Beta-D-Glucuronide -> D-glucuronate + Tolcapone | cytosol | - | 1169345.3.2134_56.peg | -
TPNO_1GLC_4G_GLCAASE: Tempol 1-O-Glucuronide And 4-O-Glucoside beta-glucuronidase | Water + Tempol 1-O-Glucuronide And 4-O-Glucoside -> D-glucuronate + proton + Tempol 4-O-Glucoside | cytosol | - | 1169345.3.2134_56.peg | -
TPNO_4GLC_GLCAASE: Tempol 4-O-Glucuronide beta-glucuronidase | Water + Tempol 4-O-Glucuronide -> D-glucuronate + proton + Tempol Hydroxylamine | cytosol | - | 1169345.3.2134_56.peg | -
TSACMGLUC_GLCAASE: thiomethyl-sulphoxide-acetaminophen-glucuronide beta-glucuronidase | Water + thiomethyl-sulphoxide-acetaminophen-glucuronide -> D-glucuronate + thiomethyl-sulphoxide-conjugate-acetaminophen | cytosol | - | 1169345.3.2134_56.peg | -
ELTR_M3_GLCAASE: Eltrombopag M3 (Glucuronide Conjugate) beta-glucuronidase | 2 S-Adenosyl-L-homocysteine + Eltrombopag M3 (Glucuronide Conjugate) + 4 proton + 2 Nicotinamide adenine dinucleotide - reduced -> 2 S-Adenosyl-L-methionine + D-glucuronate + 2 Nicotinamide adenine dinucleotide + Sb-611855 (Intermediate Of M3) | cytosol | - | 1169345.3.2134_56.peg | -
GLC3MEACP_GLCAASE: glucuronide-conjugate of 3-methoxy-acetaminophen beta-glucuronidase | S-Adenosyl-L-methionine + glucuronide-conjugate of 3-methoxy-acetaminophen + Water -> 3-methoxy-acetaminophen + S-Adenosyl-L-homocysteine + D-glucuronate + proton | cytosol | - | 1169345.3.2134_56.peg | -